Lactobacillus collinoides DSM 20515 = JCM 1123 (Tjmoutinho/Lactobacillus): Inositol phosphate metabolism
Organism: Secundilactobacillus collinoides DSM 20515 = JCM 1123
3 reactions and 2 genes.
The model file names no subsystems; reactions are grouped by the subsystem or pathway that their identifiers have in BiGG, VMH, KEGG or MetaCyc, so a group may be only a fragment of its pathway.

1. 1D-myo-Inositol 1-phosphate phosphohydrolase (rxn00881_c), EC 3.1.3.25
   H2O + Inositol 1-phosphate → Phosphate + L-Inositol  (cytosol)
   Genes: 1423733_._4_._peg_._906

2. 1D-myo-Inositol 4-phosphate phosphohydrolase (rxn00882_c), EC 3.1.3.25
   H2O + Inositol 4-phosphate → Phosphate + L-Inositol  (cytosol)
   Genes: 1423733_._4_._peg_._906

3. 3D-(3,5/4)-Trihydroxycyclohexane-1,2-dione acylhydrolase (decyclizing) (rxn12147_c), EC 3.7.1.-, 3.7.1.22
   H2O + DKDI → H+ + 5-Deoxy glucuronic acid  (cytosol)
   Genes: 1423733_._4_._peg_._2343